filtered-Reactions.tbl (DriesClose/Validation-PaRMMoSaHN): curacin A biosynthesis
Organism: an organism or community that the file does not name
3 reactions and 1 gene.

1. malonyl-CoA carboxy-lyase (acetyl-CoA-forming) (rxn00174_c0), EC 4.1.1.9
   H+ + Malonyl-CoA → CO2 + Acetyl-CoA  (cytosol)
   Genes: KDHFCO_09245

2. Methylmalonyl-CoA carboxy-lyase (rxn03674_c0), EC 4.1.1.9
   Methylmalonyl-CoA → CO2 + Propionyl-CoA  (cytosol)
   Genes: KDHFCO_09245

3. methylmalonyl-CoA carboxy-lyase (rxn15539_c0), EC 4.1.1.9
   H+ + L-methylmalonyl-CoA → CO2 + Propionyl-CoA  (cytosol)
   Genes: KDHFCO_09245